One subsystem of Eubacterium_SEED_model (itsamit/BovineGut), a genome-scale metabolic model of an organism or community that the file does not name: 26 reactions and 12 genes.
The model file names no subsystems; reactions are grouped by the subsystem or pathway that their identifiers have in BiGG, VMH, KEGG or MetaCyc, so a group may be only a fragment of its pathway.

1. pheophorbide-a hydrolase (decarboxylating), EC 3.1.1.82
   H2O + Pheophorbide a ⇌ CO2 + Methanol + Pyropheophorbide a  (cytosol_0)
   Genes: fig|6666666.1032887.peg.2019 or fig|6666666.1032887.peg.1551

2. L-threonine-O-3-phosphate carboxy-lyase, EC 4.1.1.81
   H+ + L-Threonine phosphate → CO2 + (R)-1-Aminopropan-2-yl phosphate  (cytosol_0)
   Genes: fig|6666666.1032887.peg.2006

3. adenosylcobyric acid:(R)-1-aminopropan-2-yl phosphate ligase, EC 6.3.1.10
   ATP + (R)-1-Aminopropan-2-yl phosphate + Adenosylcobyric acid ⇌ ADP + Phosphate + H+ + Adenosyl cobinamide phosphate  (cytosol_0)
   Genes: fig|6666666.1032887.peg.2007

4. Adenosyl cobinamide kinase, EC 2.7.1.156
   ATP + Adenosyl cobinamide ⇌ ADP + H+ + Adenosyl cobinamide phosphate  (cytosol_0)
   Genes: fig|6666666.1032887.peg.2009 or fig|6666666.1032887.peg.896

5. Adenosyl cobinamide phosphate guanyltransferase, EC 2.7.7.62
   GTP + Adenosyl cobinamide phosphate ⇌ PPi + H+ + Adenosylcobinamide-GDP  (cytosol_0)
   Genes: fig|6666666.1032887.peg.2009

6. Adenosylcobalamin 5'-phosphate synthase, EC 2.7.8.26
   alpha-Ribazole + Adenosylcobinamide-GDP ⇌ H+ + GMP + Calomide  (cytosol_0)
   Genes: fig|6666666.1032887.peg.3030

7. rxn04413, EC 2.7.1.156
   GTP + Adenosyl cobinamide ⇌ GDP + H+ + Adenosyl cobinamide phosphate  (cytosol_0)
   Genes: fig|6666666.1032887.peg.2009 or fig|6666666.1032887.peg.896

8. (S)-4-Amino-5-oxopentanoate 4,5-aminomutase, EC 5.4.3.8
   5-Aminolevulinate ⇌ L-Glutamate1-semialdehyde  (cytosol_0)
   Genes: fig|6666666.1032887.peg.3382

9. adenosylcobyric acid synthase (glutamine-hydrolysing), EC 6.3.5.10
   4 H2O + 4 ATP + 4 L-Glutamine + Adenosyl cobyrinate diamide ⇌ 4 ADP + 4 Phosphate + 4 L-Glutamate + 4 H+ + Adenosylcobyric acid  (cytosol_0)
   Genes: fig|6666666.1032887.peg.4138

10. L-Glutamate:tRNA(Glu) ligase (AMP-forming), EC 6.1.1.17, 6.1.1.24
   ATP + L-Glutamate + tRNA-Glu → PPi + AMP + H+ + L-Glutamyl-tRNA-Glu  (cytosol_0)
   Genes: fig|6666666.1032887.peg.1090

11. adenosylcobyric acid:(R)-1-aminopropan-2-ol ligase (ADP-forming), EC 6.3.1.10
   ATP + 1-Aminopropan-2-ol + Adenosylcobyric acid ⇌ ADP + Phosphate + H+ + Adenosyl cobinamide  (cytosol_0)
   Genes: fig|6666666.1032887.peg.2007

12. Nicotinate nucleotide dimethylbenzimidazole phospho D ribosyltransferase, EC 2.4.2.21
   Nicotinate ribonucleotide + Dimethylbenzimidazole ⇌ H+ + Niacin + alpha-Ribazole 5'-phosphate  (cytosol_0)
   Genes: fig|6666666.1032887.peg.2010

13. alpha-ribazole 5-phosphate phosphatase, EC 3.1.3.73
   H2O + alpha-Ribazole 5'-phosphate → alpha-Ribazole + Phosphate  (cytosol_0)
   Genes: unknown gene

14. protoheme ferro lyase protoporphyrin forming, EC 4.99.1.1
   2 H+ + Heme ⇌ Fe2+ + Protoporphyrin  (cytosol_0)
   Genes: unknown gene

15. Protoporphyrinogen-IX:oxygen oxidoreductase, EC 1.3.3.4
   2 Protoporphyrin + 6 H2O ⇌ 2 ProtoporphyrinogenIX + 3 O2  (cytosol_0)
   Genes: unknown gene

16. Coproporphyrinogen:oxygen oxidoreductase(decarboxylating), EC 1.3.3.3
   ProtoporphyrinogenIX + 2 CO2 + 2 H2O ⇌ O2 + 2 H+ + CoproporphyrinogenIII  (cytosol_0)
   Genes: unknown gene

17. Uroporphyrinogen-III carboxy-lyase, EC 4.1.1.37
   4 CO2 + CoproporphyrinogenIII ⇌ UroporphyrinogenIII + 4 H+  (cytosol_0)
   Genes: unknown gene

18. S-Adenosyl-L-methionine:uroporphyrin-III C-methyltransferase, EC 2.1.1.107
   UroporphyrinogenIII + 2 S-Adenosyl-L-methionine → 2 S-Adenosyl-homocysteine + Precorrin 2 + H+  (cytosol_0)
   Genes: unknown gene

19. S-Adenosyl-L-methionine:uroporphyrin-III C-methyltransferase, EC 1.3.1.76
   Precorrin 2 + NAD → NADH + 2 H+ + Sirohydrochlorin  (cytosol_0)
   Genes: unknown gene

20. sirohydrochlorin cobalt-lyase, EC 4.99.1.3
   Co2+ + Sirohydrochlorin ⇌ 2 H+ + Cobalt-precorrin 2  (cytosol_0)
   Genes: fig|6666666.1032887.peg.2181

21. S-Adenosyl-L-methionine:uroporphyrin-III C-methyltransferase, EC 4.99.1.4
   Sirohydrochlorin + Fe2+ → 2 H+ + Siroheme  (cytosol_0)
   Genes: unknown gene

22. Hydroxymethylbilane hydro-lyase(cyclizing), EC 4.2.1.75
   Hydroxymethylbilane ⇌ H2O + UroporphyrinogenIII  (cytosol_0)

23. Fe(II):oxygen oxidoreductase, EC 1.16.3.1
   4 fe3 + 2 H2O → 4 H+ + O2 + 4 Fe2+  (cytosol_0)
   Genes: unknown gene

24. ATP:cobinamide Cobeta-adenosyltransferase, EC 2.5.1.17
   Cobinamide + H+ + ATP → Triphosphate + Adenosyl cobinamide  (cytosol_0)
   Genes: unknown gene

25. 5-aminolevulinate hydro-lyase (adding 5-aminolevulinate and cyclizing; porphobilinogen-forming), EC 4.2.1.24
   2 5-Aminolevulinate → 2 H2O + H+ + Porphobilinogen  (cytosol_0)

26. porphobilinogen:(4-[2-carboxyethyl]-3-[carboxymethyl]pyrrol-2-yl)methyltransferase (hydrolysing), EC 2.5.1.61, 4.3.1.8
   4 Porphobilinogen + H2O → 4 NH3 + Hydroxymethylbilane  (cytosol_0)

Genes: fig|6666666.1032887.peg.2019, fig|6666666.1032887.peg.1551, fig|6666666.1032887.peg.2007, fig|6666666.1032887.peg.1090, fig|6666666.1032887.peg.2006, fig|6666666.1032887.peg.2009, fig|6666666.1032887.peg.896, fig|6666666.1032887.peg.3382, fig|6666666.1032887.peg.4138, fig|6666666.1032887.peg.2181, fig|6666666.1032887.peg.3030, fig|6666666.1032887.peg.2010

Subsystem: Porphyrin and chlorophyll metabolism